maranas_iVS941_2.sbml3 (dengxiao01/model_contorl): Transport, Inner Membrane
Organism: Methanosarcina acetivorans C2A
5 reactions.
The model file names no subsystems; reactions are grouped by the subsystem or pathway that their identifiers have in BiGG, VMH, KEGG or MetaCyc, so a group may be only a fragment of its pathway.

reaction | equation | compartment | EC | gene rule | PMID
mnxr151629c2c3 | PMF [extracellular region] + 4-hydroxyphenylacetate [extracellular region] <=> PMF [cytoplasm] + 4-hydroxyphenylacetate [cytoplasm] | several | - | - | -
mnxr95429c2c3 | PMF [extracellular region] + acetate [extracellular region] <=> PMF [cytoplasm] + acetate [cytoplasm] | several | - | - | -
mnxr97975c2c3 | PMF [extracellular region] + ethanolamine [extracellular region] <=> PMF [cytoplasm] + ethanolamine [cytoplasm] | several | - | - | -
mnxr96952c3c2 | ATP [cytoplasm] + Cu(2+) [extracellular region] + H2O [cytoplasm] => H(+) [cytoplasm] + ADP [cytoplasm] + Cu(2+) [cytoplasm] + phosphate [cytoplasm] | several | 3.6.3.4 | - | -
Boundary reactions, extracellular region, leaves the system: Mn(2+).